Glycolysis / Gluconeogenesis in Pseudomonas aeruginosa (strain ATCC 15692 / PAO1 / 1C / PRS 101 / LMG 12228)
Subsystem of Path2Models BMID000000140909, a genome-scale metabolic model of Pseudomonas aeruginosa (strain ATCC 15692 / PAO1 / 1C / PRS 101 / LMG 12228). It holds 41 reactions and 63 genes.
The model assigns no subsystems; reactions are grouped by the KEGG pathway of their KEGG reaction, so a group may be only a fragment of its pathway. Arrows are two-way because the pipeline did not curate directions.

- D-fructofuranose 1,6-bisphosphate(4-) <-> D-glyceraldehyde 3-phosphate + glycerone phosphate in the intracellular. D-fructose-1,6-bisphosphate D-glyceraldehyde-3-phosphate-lyase (glycerone-phosphate-forming) (EC 4.1.2.13), encoded by fda or MetaCyc_GCXG_738_MONOMER or MetaCyc_GCXG_3065_MONOMER or MetaCyc_GCXG_3360_MONOMER. KEGG R01068, R01070.
- H(+) + NADH(2-) + 3-phosphonato-D-glyceroyl phosphate(4-) <-> D-glyceraldehyde 3-phosphate + NAD(+) + phosphate in the intracellular. D-glyceraldehyde-3-phosphate:NAD+ oxidoreductase (phosphorylating) (EC 1.2.1.12, 1.2.1.13, 1.2.1.59), encoded by PA3001 or gapA. KEGG R01061.
- glycerone phosphate <-> D-glyceraldehyde 3-phosphate in the intracellular. D-glyceraldehyde-3-phosphate aldose-ketose-isomerase (EC 5.3.1.1), encoded by tpiA or MetaCyc_GCXG_5024_MONOMER. KEGG R01015.
- H2O + NADP(+) + D-glyceraldehyde 3-phosphate <-> 2 H(+) + 3-phospho-D-glycerate + NADPH in the intracellular. D-glyceraldehyde 3-phosphate:NADP+ oxidoreductase (EC 1.2.1.9), encoded by PA2323. KEGG R01058.
- 3-phospho-D-glycerate <-> 2-phospho-D-glycerate in the intracellular. 2-Phospho-D-glycerate 2,3-phosphomutase (EC 5.4.2.1, 5.4.2.4), encoded by pgm. KEGG R01518.
- H2O + phosphoenolpyruvate <-> 2-phospho-D-glycerate in the intracellular. 2-phospho-D-glycerate hydro-lyase (phosphoenolpyruvate-forming) (EC 4.2.1.11), encoded by eno or MetaCyc_GCXG_3876_MONOMER. KEGG R00658.
- 3-phosphonato-D-glyceroyl phosphate(4-) + ADP <-> 3-phospho-D-glycerate + ATP in the intracellular. ATP:3-phospho-D-glycerate 1-phosphotransferase (EC 2.7.2.3), encoded by pgk or MetaCyc_GCXG_735_MONOMER. KEGG R01512.
- 2 H(+) + 3-phospho-D-glycerate + 2 reduced ferredoxin <-> 2 oxidized ferredoxin + H2O + D-glyceraldehyde 3-phosphate in the intracellular. D-glyceraldehyde-3-phosphate:ferredoxin oxidoreductase (EC 1.2.7.5, 1.2.7.6), encoded by PA2323. KEGG R07159.
- H(+) + 3-phosphonato-D-glyceroyl phosphate(4-) + NADPH <-> NADP(+) + D-glyceraldehyde 3-phosphate + phosphate in the intracellular. D-glyceraldehyde-3-phosphate:NADP+ oxidoreductase (phosphorylating) (EC 1.2.1.13, 1.2.1.59), encoded by PA3001 or gapA. KEGG R01063.
- H2O + NADP(+) + acetaldehyde <-> 2 H(+) + acetate + NADPH in the intracellular. Acetaldehyde:NADP+ oxidoreductase (EC 1.2.1.3, 1.2.1.4, 1.2.1.5), encoded by PA1027 or exaC or PA4022 or PA4899. KEGG R00711.
- H2O + acetaldehyde + NAD(+) <-> 2 H(+) + NADH(2-) + acetate in the intracellular. Acetaldehyde:NAD+ oxidoreductase (EC 1.17.1.4, 1.2.1.18, 1.2.1.19, 1.2.1.21, 1.2.1.22, 1.2.1.24, 1.2.1.28, 1.2.1.3, 1.2.1.31, 1.2.1.32, 1.2.1.36, 1.2.1.39, 1.2.1.41, 1.2.1.46, 1.2.1.47, 1.2.1.48, 1.2.1.5, 1.2.1.69, 1.2.1.8, 1.5.1.12), encoded by PA1027 or exaC or PA4022 or PA4899. KEGG R00710.
- diphosphate(3-) + AMP + acetyl-CoA(4-) <-> CoA + acetate + ATP in the intracellular. Acetate:CoA ligase (AMP-forming) (EC 6.2.1.1), encoded by acsA or PA2555 or acsB. KEGG R00235.
- CoA + acetate + ATP <-> acetyl-CoA(4-) + ADP + phosphate in the intracellular. Acetate:CoA ligase (ADP-forming) (EC 6.2.1.13), encoded by acsA or PA2555 or acsB. KEGG R00229.
- dihydrolipoylprotein + acetyl-CoA(4-) <-> CoA + [Dihydrolipoyllysine-residue acetyltransferase] S-acetyldihydrolipoyllysine in the intracellular. acetyl-CoA:enzyme N6-(dihydrolipoyl)lysine S-acetyltransferase (EC 2.3.1.12), encoded by PA3415 or PA4152 or aceF or lpdG or lpdV or PA3416 or PA3417 or PA4150 or acoB or lpd3 or aceE. KEGG R02569.
- H(+) + [Dihydrolipoyllysine-residue acetyltransferase] S-acetyldihydrolipoyllysine + Thiamine diphosphate <-> 2-Hydroxyethyl-ThPP + Enzyme N6-(lipoyl)lysine in the intracellular. R03270 (EC 1.2.4.1), encoded by PA3416 or PA3417 or PA4150 or acoB or aceE or lpdG or lpdV or PA3415 or PA4152 or lpd3 or aceF. KEGG R03270.
- H(+) + H(+) + pyruvate + Thiamine diphosphate <-> CO(2) + 2-Hydroxyethyl-ThPP in the intracellular. pyruvate:thiamin diphosphate acetaldehydetransferase (decarboxylating) (EC 1.2.4.1, 2.2.1.6, 4.1.1.1), encoded by PA3416 or PA3417 or PA4150 or acoB or aceE or PA1417 or PA2035 or PA4180 or ilvH or ilvI or lpdG or lpdV or PA3415 or PA4152 or lpd3 or aceF. KEGG R00014.
- CO(2) + ADP + phosphoenolpyruvate <-> ATP + oxaloacetate in the intracellular. ATP:oxaloacetate carboxy-lyase (transphosphorylating;phosphoenolpyruvate-forming) (EC 4.1.1.49), encoded by pckA or ppc. KEGG R00341.
- H(+) + oxaloacetate + GTP <-> CO(2) + GDP(2-) + phosphoenolpyruvate in the intracellular. GTP:oxaloacetate carboxy-lyase (adding GTP;phosphoenolpyruvate-forming) (EC 4.1.1.32), encoded by ppc or pckA. KEGG R00431.
- H(+) + CO(2) + reduced ferredoxin + acetyl-CoA(4-) <-> CoA + oxidized ferredoxin + pyruvate in the intracellular. pyruvate:ferredoxin 2-oxidoreductase (CoA-acetylating) (EC 1.2.7.-, 1.2.7.1), encoded by lpdG or lpdV or PA3415 or PA3416 or PA3417 or PA4150 or acoB or PA4152 or lpd3 or aceE or aceF. KEGG R01196.
- pyruvate + ATP <-> H(+) + ADP + phosphoenolpyruvate in the intracellular. ATP:pyruvate 2-O-phosphotransferase (EC 2.7.1.40), encoded by pykF or pykA or ndk or ppsA or MetaCyc_GCXG_1702_MONOMER or MetaCyc_GCXG_4582_MONOMER. KEGG R00200.
- H(+) + CO(2) + phosphoenolpyruvate + IDP <-> ITP(3-) + oxaloacetate in the intracellular. ITP:oxaloacetate carboxy-lyase (adding ITP; phosphoenolpyruvate-forming) (EC 4.1.1.32, 4.1.1.49), encoded by ppc or pckA. KEGG R00726.
- H(+) + NADH(2-) + pyruvate <-> (S)-lactate + NAD(+) in the intracellular. (S)-Lactate:NAD+ oxidoreductase (EC 1.1.1.27), encoded by lldA or lldD. KEGG R00703.
- H(+) + NADH(2-) + acetaldehyde <-> ethanol + NAD(+) in the intracellular. ethanol:NAD+ oxidoreductase (EC 1.1.1.1, 1.1.1.6, 1.1.1.71, 1.1.1.78), encoded by adhC or adhA or exaA. KEGG R00754.
- 2 H(+) + 2 ferrocytochrome c + acetaldehyde <-> 2 ferricytochrome c + ethanol in the intracellular. ethanol:cytochrome c oxidoreductase (EC 1.1.2.8), encoded by exaA or adhC or adhA. KEGG R05198.
- H(+) + NADPH + acetaldehyde <-> ethanol + NADP(+) in the intracellular. Ethanol:NADP+ oxidoreductase (EC 1.1.1.1, 1.1.1.184, 1.1.1.191, 1.1.1.2, 1.1.1.21, 1.1.1.215, 1.1.1.263, 1.1.1.265, 1.1.1.283, 1.1.1.71, 1.1.1.72, 1.1.1.79, 1.1.1.91), encoded by exaA or adhC or adhA. KEGG R00746.
- 2 H(+) + 2 a reduced cytochrome cL + acetaldehyde <-> ethanol + 2 Cytochrome cL in the intracellular. ethanol:cytochrome c oxidoreductase (EC 1.1.2.7), encoded by exaA or adhC or adhA. KEGG R09127.
- H(+) + NADH(2-) + Enzyme N6-(lipoyl)lysine <-> dihydrolipoylprotein + NAD(+) in the intracellular. enzyme N6-(dihydrolipoyl)lysine:NAD+ oxidoreductase (EC 1.8.1.4), encoded by lpdG or lpdV or lpd3 or sucA or sucB or bkdA1 or bkdA2 or bkdB or PA3415 or PA3416 or PA3417 or PA4150 or acoB or PA4152 or aceE or aceF. KEGG R07618.
- H2O + D-fructofuranose 1,6-bisphosphate(4-) <-> beta-D-fructofuranose 6-phosphate(2-) + phosphate in the intracellular. D-Fructose-1,6-bisphosphate 1-phosphohydrolase (EC 3.1.3.11), encoded by fbp or MetaCyc_GCXG_5390_MONOMER. KEGG R00762, R04780.
- beta-D-fructofuranose 6-phosphate(2-) <-> alpha-D-glucose 6-phosphate(2-) in the intracellular. alpha-D-Glucose 6-phosphate ketol-isomerase (EC 5.3.1.9), encoded by pgi or MetaCyc_GCXG_5006_MONOMER. KEGG R02740.
- alpha-D-glucose 6-phosphate(2-) <-> alpha-D-glucose 1-phosphate(2-) in the intracellular. alpha-D-Glucose 1-phosphate 1,6-phosphomutase (EC 5.4.2.10, 5.4.2.2, 5.4.2.5, 5.4.2.6, 5.4.2.8), encoded by algC. KEGG R00959.
- alpha-D-glucose 6-phosphate(2-) <-> beta-D-glucose 6-phosphate(2-) in the intracellular. alpha-D-Glucose 6-phosphate ketol-isomerase (EC 5.1.3.15, 5.3.1.9), encoded by pgi or PA5422. KEGG R02739.
- beta-D-fructofuranose 6-phosphate(2-) <-> beta-D-glucose 6-phosphate(2-) in the intracellular. D-glucose-6-phosphate aldose-ketose-isomerase (EC 5.3.1.9), encoded by pgi or MetaCyc_GCXG_5006_MONOMER. KEGG R00771, R03321.
- H(+) + beta-D-glucose 6-phosphate(2-) + ADP <-> beta-D-glucose + ATP in the intracellular. ATP:beta-D-glucose 6-phosphotransferase (EC 2.7.1.1, 2.7.1.2), encoded by glk or MetaCyc_GCXG_3427_MONOMER. KEGG R01600.
- beta-D-glucose + an oligophosphate <-> an oligophosphate + beta-D-glucose 6-phosphate(2-) in the intracellular. Polyphosphate:D-glucose 6-phosphotransferase (EC 2.7.1.63), encoded by glk. KEGG R02187.
- an oligophosphate + alpha-D-glucose <-> an oligophosphate + alpha-D-glucose 6-phosphate(2-) in the intracellular. Polyphosphate:D-glucose 6-phosphotransferase (EC 2.7.1.63), encoded by glk. KEGG R02189.
- H(+) + alpha-D-glucose 6-phosphate(2-) + ADP <-> ATP + alpha-D-glucose in the intracellular. ATP:alpha-D-glucose 6-phosphotransferase (EC 2.7.1.1, 2.7.1.2), encoded by glk. KEGG R01786.
- H2O + alpha-D-glucose 6-phosphate(2-) <-> phosphate + alpha-D-glucose in the intracellular. alpha-D-Glucose 6-phosphate phosphohydrolase (EC 3.1.3.9), encoded by glk. KEGG R01788.
- H(+) + AMP + alpha-D-glucose 6-phosphate(2-) <-> ADP + alpha-D-glucose in the intracellular. ADP:D-glucose 6-phosphotransferase (EC 2.7.1.147), encoded by glk. KEGG R09085.
- H(+) + AMP + beta-D-glucose 6-phosphate(2-) <-> beta-D-glucose + ADP in the intracellular. ADP:D-glucose 6-phosphotransferase (EC 2.7.1.147), encoded by glk. KEGG R09086.
- H(+) + D-fructofuranose 1,6-bisphosphate(4-) + ADP <-> ATP + beta-D-fructofuranose 6-phosphate(2-) in the intracellular. ATP:D-fructose-6-phosphate 1-phosphotransferase (EC 2.7.1.11), encoded by fbp. KEGG R00756, R04779.
- H(+) + AMP + D-fructofuranose 1,6-bisphosphate(4-) <-> ADP + beta-D-fructofuranose 6-phosphate(2-) in the intracellular. ADP:D-fructose-6-phosphate 1-phosphotransferase (EC 2.7.1.146), encoded by fbp. KEGG R05805, R09084.